UTI89 (PaulineGHG/aucomana): tetrapyrrole biosynthesis I (from glutamate)
Organism: an organism or community that the file does not name
6 reactions and 8 genes.

reaction | equation | compartment | EC | gene rule | PMID
GLURS-RXN: glutamyl-tRNA synthetase | ATP + a tRNAglu + L-glutamate -> an L-glutamyl-[tRNAGlu] + diphosphate + AMP | cytosol | - | (UTI89_C2731) or (UTI89_C0684) or (UTI89_C0158) | -
GLUTRNAREDUCT-RXN: glutamyl-tRNA reductase | an L-glutamyl-[tRNAGlu] + NADPH + H+ -> (S)-4-amino-5-oxopentanoate + NADP+ + a tRNAglu | cytosol | - | UTI89_C1404 | -
GSAAMINOTRANS-RXN: glutamate-1-semialdehyde 2,1-aminomutase | (S)-4-amino-5-oxopentanoate -> 5-aminolevulinate | cytosol | - | UTI89_C0170 | -
PORPHOBILSYNTH-RXN: delta-aminolevulinic acid dehydratase | 2 5-aminolevulinate -> 2 H2O + H+ + porphobilinogen | cytosol | - | UTI89_C0388 | -
OHMETHYLBILANESYN-RXN: porphobilinogen deaminase | 4 porphobilinogen + H2O -> preuroporphyrinogen + 4 ammonium | cytosol | - | UTI89_C4364 | -
UROGENIIISYN-RXN: uroporphyrinogen-III synthase | preuroporphyrinogen -> uroporphyrinogen-III + H2O | cytosol | - | UTI89_C4363 | -